Path2Models BMID000000141269: Phenylpropanoid biosynthesis
Organism: Polymorphum gilvum (strain LMG 25793 / CGMCC 1.9160 / SL003B-26A1)
3 reactions and 1 gene.
The model assigns no subsystems; reactions are grouped by the KEGG pathway of their KEGG reaction, so a group may be only a fragment of its pathway. Arrows are two-way because the pipeline did not curate directions.

1. Donor:hydrogen-peroxide oxidoreductase, EC 1.11.1.21, 1.11.1.7
   4-hydroxycinnamyl alcohol ⇌ p-hydroxyphenyl lignin  (intracellular)
   Genes: SL003B_1302

2. Donor:hydrogen-peroxide oxidoreductase, EC 1.11.1.21, 1.11.1.7
   coniferol ⇌ guaiacyl lignin  (intracellular)
   Genes: SL003B_1302

3. Donor:hydrogen-peroxide oxidoreductase, EC 1.11.1.21, 1.11.1.7
   sinapyl alcohol ⇌ syringal lignin  (intracellular)
   Genes: SL003B_1302